Folate biosynthesis in Ligilactobacillus agilis
Subsystem of Lactobacillus agilis strain UMNLA3 (Tjmoutinho/Lactobacillus), a genome-scale metabolic model of Ligilactobacillus agilis. It holds 4 reactions and 3 genes.
The model file names no subsystems; reactions are grouped by the subsystem or pathway that their identifiers have in BiGG, VMH, KEGG or MetaCyc, so a group may be only a fragment of its pathway.

1. 2-amino-4-hydroxy-6-hydroxymethyl-7,8-dihydropteridine-diphosphate:4-aminobenzoate 2-amino-4-hydroxydihydropteridine-6-methenyltransferase (rxn02201_c), EC 2.5.1.15
   ABEE + 2-Amino-4-hydroxy-6-hydroxymethyl-7-8-dihydropteridinediphosphate => PPi + H+ + Dihydropteroate  (cytosol)
   Genes: 1601_._17_._peg_._2237 or 1601_._17_._peg_._2238

2. 2-amino-4-hydroxy-6-hydroxymethyl-7,8-dihydropteridine:4-aminobenzoate 2-amino-4-hydroxydihydropteridine-6-methenyltransferase (rxn02200_c), EC 2.5.1.15
   ABEE + 6-hydroxymethyl dihydropterin <=> H2O + Dihydropteroate  (cytosol)
   Genes: 1601_._17_._peg_._2237 or 1601_._17_._peg_._2238

3. 7,8-dihydropteroate:L-glutamate ligase (ADP-forming) (rxn01603_c), EC 6.3.2.12, 6.3.2.17
   ATP + L-Glutamate + Dihydropteroate => ADP + Phosphate + H+ + Dihydrofolate  (cytosol)
   Genes: 1601_._17_._peg_._908 and 1601_._17_._peg_._908

4. Tetrahydrofolate:L-glutamate gamma-ligase (ADP-forming) (rxn00689_c), EC 6.3.2.17
   ATP + L-Glutamate + Tetrahydrofolate => ADP + Phosphate + H+ + THF-L-glutamate  (cytosol)
   Genes: 1601_._17_._peg_._908 and 1601_._17_._peg_._908